Carbon metabolism - Emticicia sp. 21SJ11W-3
KEGG pathway emz01200
Organism: Emticicia sp. 21SJ11W-3 (Prokaryotes > Bacteria > Bacteroidota > Emticicia)
Projected from a reference pathway through KEGG orthologs, so not all of it need apply to this organism.
Class: Pathway map

[Glycolysis (Embden-Meyerhof pathway), glucose => pyruvate (module M00001, complete in this genome)]
1) alpha-D-Glucose => alpha-D-Glucose 6-phosphate. ATP + alpha-D-Glucose <=> ADP + alpha-D-Glucose 6-phosphate (R01786, EC 2.7.1.2). Catalysed by glucokinase: MB380_15840, MB380_16055, MB380_20440.
2) alpha-D-Glucose 6-phosphate <=> D-Fructose 6-phosphate (R13199, EC 5.3.1.9). Catalysed by glucose-6-phosphate isomerase: pgi (MB380_09925).
3) D-Fructose 6-phosphate => D-Fructose 1,6-bisphosphate. ATP + D-Fructose 6-phosphate <=> ADP + D-Fructose 1,6-bisphosphate (R00756, EC 2.7.1.11). Catalysed by 6-phosphofructokinase 1: pfkA (MB380_05535); 6-phosphofructokinase 2: MB380_16515.
4) D-Fructose 1,6-bisphosphate <=> Glycerone phosphate + D-Glyceraldehyde 3-phosphate (R01068, EC 4.1.2.13). Catalysed by fructose-bisphosphate aldolase, class II: MB380_07835, fbaA (MB380_21760).
5) Glycerone phosphate <=> D-Glyceraldehyde 3-phosphate. D-Glyceraldehyde 3-phosphate <=> Glycerone phosphate (R01015, EC 5.3.1.1). Catalysed by triosephosphate isomerase (TIM): tpiA (MB380_00320).
6) D-Glyceraldehyde 3-phosphate <=> 3-Phospho-D-glyceroyl phosphate. D-Glyceraldehyde 3-phosphate + Orthophosphate + NAD+ <=> 3-Phospho-D-glyceroyl phosphate + NADH + H+ (R01061, EC 1.2.1.12). Catalysed by glyceraldehyde 3-phosphate dehydrogenase (phosphorylating): gap (MB380_11400).
7) 3-Phospho-D-glyceroyl phosphate <=> 3-Phospho-D-glycerate. ATP + 3-Phospho-D-glycerate <=> ADP + 3-Phospho-D-glyceroyl phosphate (R01512, EC 2.7.2.3). Catalysed by phosphoglycerate kinase: MB380_04210.
8) 3-Phospho-D-glycerate <=> 2-Phospho-D-glycerate. 2-Phospho-D-glycerate <=> 3-Phospho-D-glycerate (R01518, EC 5.4.2.12). Catalysed by 2,3-bisphosphoglycerate-independent phosphoglycerate mutase: gpmI (MB380_07235).
9) 2-Phospho-D-glycerate <=> Phosphoenolpyruvate. 2-Phospho-D-glycerate <=> Phosphoenolpyruvate + H2O (R00658, EC 4.2.1.11). Catalysed by enolase 1/2/3: eno (MB380_08205).
10) Phosphoenolpyruvate => Pyruvate. ATP + Pyruvate <=> ADP + Phosphoenolpyruvate (R00200, EC 2.7.1.40). Catalysed by pyruvate kinase: pyk (MB380_21560).

[Citrate cycle (TCA cycle, Krebs cycle) (module M00009, complete in this genome)]
1) Acetyl-CoA + Oxaloacetate <=> Citrate. Citrate + CoA <=> Acetyl-CoA + H2O + Oxaloacetate (R00351, EC 2.3.3.1). Catalysed by citrate synthase: MB380_04105.
2) Citrate => Isocitrate. Citrate <=> cis-Aconitate + H2O (R01325, EC 4.2.1.3). Catalysed by aconitate hydratase A / 2-methylisocitrate dehydratase: MB380_10765. Then: Isocitrate <=> cis-Aconitate + H2O (R01900, EC 4.2.1.3). Catalysed by aconitate hydratase A / 2-methylisocitrate dehydratase: MB380_10765. Alternatively: Citrate <=> Isocitrate (R01324, EC 4.2.1.3). Catalysed by aconitate hydratase A / 2-methylisocitrate dehydratase: MB380_10765.
3) Isocitrate => 2-Oxoglutarate. Isocitrate + NADP+ <=> Oxalosuccinate + NADPH + H+ (R01899, EC 1.1.1.42). Catalysed by isocitrate dehydrogenase: MB380_20310, MB380_21520. Then: Oxalosuccinate <=> 2-Oxoglutarate + CO2 (R00268, EC 1.1.1.42). Catalysed by isocitrate dehydrogenase: MB380_20310, MB380_21520. Alternatively: Isocitrate + NADP+ <=> 2-Oxoglutarate + CO2 + NADPH + H+ (R00267, EC 1.1.1.42). Catalysed by isocitrate dehydrogenase: MB380_20310, MB380_21520.
4) 2-Oxoglutarate + Enzyme N6-(lipoyl)lysine => [Dihydrolipoyllysine-residue succinyltransferase] S-succinyldihydrolipoyllysine. 2-Oxoglutarate + Thiamin diphosphate <=> 3-Carboxy-1-hydroxypropyl-ThPP + CO2 (R00621, EC 1.2.4.2). Catalysed by 2-oxoglutarate dehydrogenase E1 component: MB380_16755. Then: 3-Carboxy-1-hydroxypropyl-ThPP + Enzyme N6-(lipoyl)lysine <=> [Dihydrolipoyllysine-residue succinyltransferase] S-succinyldihydrolipoyllysine + Thiamin diphosphate (R03316, EC 1.2.4.2). Catalysed by 2-oxoglutarate dehydrogenase E1 component: MB380_16755. Alternatively: 2-Oxoglutarate + Enzyme N6-(lipoyl)lysine <=> [Dihydrolipoyllysine-residue succinyltransferase] S-succinyldihydrolipoyllysine + CO2 (R01700, EC 1.2.4.2). Catalysed by 2-oxoglutarate dehydrogenase E1 component: MB380_16755.
5) [Dihydrolipoyllysine-residue succinyltransferase] S-succinyldihydrolipoyllysine => Succinyl-CoA + Enzyme N6-(dihydrolipoyl)lysine. Succinyl-CoA + Enzyme N6-(dihydrolipoyl)lysine <=> CoA + [Dihydrolipoyllysine-residue succinyltransferase] S-succinyldihydrolipoyllysine (R02570, EC 2.3.1.61). Catalysed by 2-oxoglutarate dehydrogenase E2 component (dihydrolipoamide succinyltransferase): MB380_10870, odhB (MB380_16750).
6) Enzyme N6-(dihydrolipoyl)lysine => Enzyme N6-(lipoyl)lysine. Enzyme N6-(dihydrolipoyl)lysine + NAD+ <=> Enzyme N6-(lipoyl)lysine + NADH + H+ (R07618, EC 1.8.1.4). Catalysed by dihydrolipoyl dehydrogenase: lpdA (MB380_00575), lpdA (MB380_05195).
Alternative to steps 4-5: 2-Oxoglutarate <=> Succinyl-CoA. 2 Reduced ferredoxin + Succinyl-CoA + CO2 + 2 H+ <=> 2 Oxidized ferredoxin + 2-Oxoglutarate + CoA (R01197, EC 1.2.7.11, 1.2.7.3). Catalysed by 2-oxoglutarate/2-oxoacid ferredoxin oxidoreductase subunit alpha: MB380_17500; 2-oxoglutarate/2-oxoacid ferredoxin oxidoreductase subunit beta: MB380_17505.
7) Succinyl-CoA <=> Succinate. ATP + Succinate + CoA <=> ADP + Orthophosphate + Succinyl-CoA (R00405, EC 6.2.1.5). Catalysed by succinyl-CoA synthetase alpha subunit: sucD (MB380_02070); succinyl-CoA synthetase beta subunit: sucC (MB380_09385).
8) Succinate <=> Fumarate. Quinone + Succinate <=> Hydroquinone + Fumarate (R02164, EC 1.3.5.1). Catalysed by succinate dehydrogenase flavoprotein subunit: MB380_00715; succinate dehydrogenase iron-sulfur subunit: MB380_00710; succinate dehydrogenase cytochrome b subunit: MB380_00720.
9) Fumarate <=> (S)-Malate. (S)-Malate <=> Fumarate + H2O (R01082, EC 4.2.1.2). Catalysed by fumarate hydratase, class II: fumC (MB380_09455).
10) (S)-Malate => Oxaloacetate. (S)-Malate + NAD+ <=> Oxaloacetate + NADH + H+ (R00342, EC 1.1.1.37). Catalysed by malate dehydrogenase: MB380_08045. Alternatively: (S)-Malate + Quinone <=> Oxaloacetate + Hydroquinone (R00361, EC 1.1.5.4). Catalysed by malate dehydrogenase (quinone): MB380_05770.

[Pentose phosphate pathway, non-oxidative phase, fructose-6P => ribose-5P (module M00007, complete in this genome)]
1) D-Fructose 6-phosphate + D-Glyceraldehyde 3-phosphate <=> D-Erythrose 4-phosphate + D-Xylulose 5-phosphate (R01067, EC 2.2.1.1). Catalysed by transketolase: MB380_15875, MB380_15890.
2) D-Erythrose 4-phosphate + D-Fructose 6-phosphate <=> Sedoheptulose 7-phosphate + D-Glyceraldehyde 3-phosphate. Sedoheptulose 7-phosphate + D-Glyceraldehyde 3-phosphate <=> D-Erythrose 4-phosphate + D-Fructose 6-phosphate (R08575, EC 2.2.1.2). Catalysed by transaldolase: fsa (MB380_02320), fsa (MB380_06800).
3) Sedoheptulose 7-phosphate + D-Glyceraldehyde 3-phosphate <=> D-Ribose 5-phosphate + D-Xylulose 5-phosphate (R01641, EC 2.2.1.1). Catalysed by transketolase: MB380_15875, MB380_15890.
4) D-Xylulose 5-phosphate <=> D-Ribulose 5-phosphate. D-Ribulose 5-phosphate <=> D-Xylulose 5-phosphate (R01529, EC 5.1.3.1). Catalysed by ribulose-phosphate 3-epimerase: rpe (MB380_07370).
5) D-Ribulose 5-phosphate <=> D-Ribose 5-phosphate. D-Ribose 5-phosphate <=> D-Ribulose 5-phosphate (R01056, EC 5.3.1.6). Catalysed by ribose 5-phosphate isomerase B: rpiB (MB380_09255).

[Glycine cleavage system (module M00621, complete in this genome)]
1) Glycine + Lipoylprotein <=> [Protein]-S8-aminomethyldihydrolipoyllysine + CO2 (R03425, EC 1.4.4.2). Catalysed by glycine cleavage system P protein (glycine dehydrogenase): gcvP (MB380_06720).
2) [Protein]-S8-aminomethyldihydrolipoyllysine + Tetrahydrofolate <=> Dihydrolipoylprotein + 5,10-Methylenetetrahydrofolate + Ammonia (R04125, EC 2.1.2.10). Catalysed by glycine cleavage system T protein (aminomethyltransferase): gcvT (MB380_19895).
3) Dihydrolipoylprotein => Lipoylprotein. Dihydrolipoylprotein + NAD+ <=> Lipoylprotein + NADH + H+ (R03815, EC 1.8.1.4). Catalysed by dihydrolipoyl dehydrogenase: lpdA.
4) From the substrate of step 2: Glycine + Tetrahydrofolate => Ammonia + 5,10-Methylenetetrahydrofolate. Glycine + Tetrahydrofolate + NAD+ <=> 5,10-Methylenetetrahydrofolate + Ammonia + CO2 + NADH + H+ (R01221, EC 1.4.1.27). Catalysed by glycine cleavage system P protein (glycine dehydrogenase): gcvP; dihydrolipoyl dehydrogenase: lpdA; glycine cleavage system T protein (aminomethyltransferase): gcvT; glycine cleavage system H protein: gcvH (MB380_09790).

[Pentose phosphate pathway (Pentose phosphate cycle) (module M00004, partly present)]
1) beta-D-Glucose 6-phosphate => D-Glucono-1,5-lactone 6-phosphate. Reaction R02736 or R10907. No gene is listed for this step.
2) D-Glucono-1,5-lactone 6-phosphate => 6-Phospho-D-gluconate. D-Glucono-1,5-lactone 6-phosphate + H2O <=> 6-Phospho-D-gluconate (R02035, EC 3.1.1.31). Catalysed by 6-phosphogluconolactonase: MB380_00350.
3) 6-Phospho-D-gluconate => D-Ribulose 5-phosphate. 6-Phospho-D-gluconate + NADP+ <=> D-Ribulose 5-phosphate + CO2 + NADPH + H+ (R01528, EC 1.1.1.44). Catalysed by 6-phosphogluconate dehydrogenase: gnd (MB380_20635). Alternatively: 6-Phospho-D-gluconate + NAD+ <=> D-Ribulose 5-phosphate + CO2 + NADH + H+ (R10221, EC 1.1.1.343). Catalysed by 6-phosphogluconate dehydrogenase: gnd.
4) D-Ribulose 5-phosphate <=> D-Xylulose 5-phosphate. Reaction R01529 (rpe), as in step 4 of module M00007.
5) From the product of step 3: D-Ribulose 5-phosphate <=> D-Ribose 5-phosphate. Reaction R01056 (rpiB), as in step 5 of module M00007.
6) D-Ribose 5-phosphate + D-Xylulose 5-phosphate <=> Sedoheptulose 7-phosphate + D-Glyceraldehyde 3-phosphate. Reaction R01641 (MB380_15875, MB380_15890), as in step 3 of module M00007.
7) Sedoheptulose 7-phosphate + D-Glyceraldehyde 3-phosphate <=> D-Erythrose 4-phosphate + D-Fructose 6-phosphate. Reaction R08575 (fsa), as in step 2 of module M00007.
8) D-Erythrose 4-phosphate + D-Xylulose 5-phosphate <=> D-Fructose 6-phosphate + D-Glyceraldehyde 3-phosphate. Reaction R01067 (MB380_15875, MB380_15890), as in step 1 of module M00007.
9) D-Fructose 6-phosphate <=> alpha-D-Glucose 6-phosphate. Reaction R13199 (pgi), as in step 2 of module M00001.
10) alpha-D-Glucose 6-phosphate <=> beta-D-Glucose 6-phosphate (R02739, EC 5.3.1.9). Catalysed by glucose-6-phosphate isomerase: pgi.

[Reductive citrate cycle (Arnon-Buchanan cycle) (module M00173, partly present)]
1) Acetyl-CoA <=> Pyruvate. 2 Reduced ferredoxin + Acetyl-CoA + CO2 + 2 H+ <=> 2 Oxidized ferredoxin + Pyruvate + CoA (R01196, EC 1.2.7.11). Catalysed by 2-oxoglutarate/2-oxoacid ferredoxin oxidoreductase subunit alpha: MB380_17500; 2-oxoglutarate/2-oxoacid ferredoxin oxidoreductase subunit beta: MB380_17505.
2) Pyruvate => Phosphoenolpyruvate. Reaction R00199 or R00206. No gene is listed for this step.
3) Phosphoenolpyruvate => Oxaloacetate. Orthophosphate + Oxaloacetate <=> H2O + Phosphoenolpyruvate + CO2 (R00345, EC 4.1.1.31). Catalysed by phosphoenolpyruvate carboxylase: MB380_01715.
4) Oxaloacetate <=> (S)-Malate. Reaction R00342 (MB380_08045), as in step 10 of module M00009.
5) (S)-Malate <=> Fumarate. Reaction R01082 (fumC), as in step 9 of module M00009.
6) Fumarate <=> Succinate. Reaction R02164 (MB380_00715, MB380_00710, MB380_00720), as in step 8 of module M00009.
7) Succinate <=> Succinyl-CoA. Reaction R00405 (sucD, sucC), as in step 7 of module M00009.
8) Succinyl-CoA <=> 2-Oxoglutarate. Reaction R01197 (MB380_17500, MB380_17505), as in the alternative to steps 4-5 of module M00009.
9) 2-Oxoglutarate <=> Isocitrate. Reaction R00267 (MB380_20310, MB380_21520), as in step 3 of module M00009.
10) Isocitrate => cis-Aconitate. Reaction R01900 (MB380_10765), as in step 2 of module M00009.
11) cis-Aconitate => Citrate. Reaction R01325 (MB380_10765), as in step 2 of module M00009.
12) Citrate => (3S)-Citryl-CoA. Reaction R01322. No gene is listed for this step.
13) (3S)-Citryl-CoA => Oxaloacetate + Acetyl-CoA. Reaction R00354. No gene is listed for this step.

[Formaldehyde assimilation, serine pathway (module M00346, partly present)]
1) Glycine => L-Serine. 5,10-Methylenetetrahydrofolate + Glycine + H2O <=> Tetrahydrofolate + L-Serine (R00945, EC 2.1.2.1). Catalysed by glycine hydroxymethyltransferase: MB380_02115.
2) L-Serine => Hydroxypyruvate. Reaction R00588. No gene is listed for this step.
3) Hydroxypyruvate => D-Glycerate. D-Glycerate + NAD+ <=> Hydroxypyruvate + NADH + H+ (R01388, EC 1.1.1.29). Catalysed by glycerate dehydrogenase: MB380_00515.
4) D-Glycerate => 2-Phospho-D-glycerate. Reaction R08572. No gene is listed for this step.
5) 2-Phospho-D-glycerate <=> Phosphoenolpyruvate. Reaction R00658 (eno), as in step 9 of module M00001.
6) Phosphoenolpyruvate => Oxaloacetate. Reaction R00345 (MB380_01715), as in step 3 of module M00173.
7) Oxaloacetate <=> (S)-Malate. Reaction R00342 (MB380_08045), as in step 10 of module M00009.
8) (S)-Malate => L-Malyl-CoA. Reaction R01256. No gene is listed for this step.
9) L-Malyl-CoA <=> Glyoxylate. Reaction R00473. No gene is listed for this step.
10) Glyoxylate => Glycine. Reaction R00588. No gene is listed for this step.

[Semi-phosphorylative Entner-Doudoroff pathway, gluconate => glycerate-3P (module M00308, partly present)]
1) D-Gluconic acid => 2-Dehydro-3-deoxy-D-gluconate. Reaction R01538. No gene is listed for this step.
2) 2-Dehydro-3-deoxy-D-gluconate => 2-Dehydro-3-deoxy-6-phospho-D-gluconate. ATP + 2-Dehydro-3-deoxy-D-gluconate <=> ADP + 2-Dehydro-3-deoxy-6-phospho-D-gluconate (R01541, EC 2.7.1.45). Catalysed by 2-dehydro-3-deoxygluconokinase: MB380_20160.
3) 2-Dehydro-3-deoxy-6-phospho-D-gluconate <=> D-Glyceraldehyde 3-phosphate + Pyruvate (R05605, EC 4.1.2.14). Catalysed by 2-dehydro-3-deoxyphosphogluconate aldolase / (4S)-4-hydroxy-2-oxoglutarate aldolase: MB380_20155.
4) D-Glyceraldehyde 3-phosphate <=> 3-Phospho-D-glyceroyl phosphate. Reaction R01061 (gap), as in step 6 of module M00001.
5) 3-Phospho-D-glyceroyl phosphate <=> 3-Phospho-D-glycerate. Reaction R01512 (MB380_04210), as in step 7 of module M00001.

[Propanoyl-CoA metabolism, propanoyl-CoA => succinyl-CoA (module M00741, partly present)]
1) Propanoyl-CoA => (S)-Methylmalonyl-CoA. ATP + Propanoyl-CoA + HCO3- <=> ADP + Orthophosphate + (S)-Methylmalonyl-CoA (R01859, EC 6.4.1.3). Catalysed by propionyl-CoA carboxylase beta subunit: MB380_15690.
2) (S)-Methylmalonyl-CoA => (R)-Methylmalonyl-CoA. (R)-Methylmalonyl-CoA <=> (S)-Methylmalonyl-CoA (R02765, EC 5.1.99.1). Catalysed by methylmalonyl-CoA/ethylmalonyl-CoA epimerase: mce (MB380_12810).
3) (R)-Methylmalonyl-CoA <=> Succinyl-CoA (R00833, EC 5.4.99.2). Catalysed by methylmalonyl-CoA mutase: scpA (MB380_05160), MB380_14445.

[Serine biosynthesis, glycerate-3P => serine (module M00020, partly present)]
1) 3-Phospho-D-glycerate => 3-Phosphonooxypyruvate. 3-Phospho-D-glycerate + NAD+ <=> 3-Phosphonooxypyruvate + NADH + H+ (R01513, EC 1.1.1.95). Catalysed by D-3-phosphoglycerate dehydrogenase / 2-oxoglutarate reductase: MB380_09775, MB380_19690, serA (MB380_20520).
2) 3-Phosphonooxypyruvate => O-Phospho-L-serine. O-Phospho-L-serine + 2-Oxoglutarate <=> 3-Phosphonooxypyruvate + L-Glutamate (R04173, EC 2.6.1.52). Catalysed by phosphoserine aminotransferase: MB380_19005.
3) O-Phospho-L-serine => L-Serine. Reaction R00582. No gene is listed for this step.

[Further reactions]
Acetyl-CoA => Malonyl-CoA. ATP + Acetyl-CoA + HCO3- <=> ADP + Orthophosphate + Malonyl-CoA (R00742, EC 6.4.1.2). Catalysed by acetyl-CoA carboxylase, biotin carboxylase subunit: accC (MB380_01870); acetyl-CoA carboxylase carboxyl transferase subunit alpha: MB380_08620; acetyl-CoA carboxylase carboxyl transferase subunit beta: accD (MB380_21785); acetyl-CoA carboxylase biotin carboxyl carrier protein: accB (MB380_01875).
3-Hydroxypropionyl-CoA => Propenoyl-CoA. 3-Hydroxypropionyl-CoA <=> Propenoyl-CoA + H2O (R03045, EC 4.2.1.17). Catalysed by 3-hydroxyacyl-CoA dehydrogenase / enoyl-CoA hydratase / 3-hydroxybutyryl-CoA epimerase: MB380_05840.
Crotonoyl-CoA <=> (S)-3-Hydroxybutanoyl-CoA. (S)-3-Hydroxybutanoyl-CoA <=> Crotonoyl-CoA + H2O (R03026, EC 4.2.1.17). Catalysed by 3-hydroxyacyl-CoA dehydrogenase / enoyl-CoA hydratase / 3-hydroxybutyryl-CoA epimerase: MB380_05840.
(S)-3-Hydroxybutanoyl-CoA <=> Acetoacetyl-CoA. (S)-3-Hydroxybutanoyl-CoA + NAD+ <=> Acetoacetyl-CoA + NADH + H+ (R01975, EC 1.1.1.35). Catalysed by 3-hydroxyacyl-CoA dehydrogenase / enoyl-CoA hydratase / 3-hydroxybutyryl-CoA epimerase: MB380_05840; 3-hydroxyacyl-CoA dehydrogenase: MB380_17960.
Acetoacetyl-CoA <=> Acetyl-CoA. 2 Acetyl-CoA <=> CoA + Acetoacetyl-CoA (R00238, EC 2.3.1.9). Catalysed by acetyl-CoA C-acetyltransferase: MB380_11075, MB380_17910.
(2S)-Ethylmalonyl-CoA <=> (2R)-Ethylmalonyl-CoA (R09979, EC 5.1.99.1). Catalysed by methylmalonyl-CoA/ethylmalonyl-CoA epimerase: mce.
D-Erythrose 4-phosphate + Glycerone phosphate => Sedoheptulose 1,7-bisphosphate. Sedoheptulose 1,7-bisphosphate <=> Glycerone phosphate + D-Erythrose 4-phosphate (R01829, EC 4.1.2.13). Catalysed by fructose-bisphosphate aldolase, class II: MB380_07835, fbaA.
Hydrogen peroxide => Oxygen. 2 Hydrogen peroxide <=> Oxygen + 2 H2O (R00009, EC 1.11.1.6). Catalysed by catalase: MB380_06520.
Acetate => Acetyl-CoA. ATP + Acetate + CoA <=> AMP + Diphosphate + Acetyl-CoA (R00235, EC 6.2.1.1). Catalysed by acetyl-CoA synthetase: acs (MB380_08450).
10-Formyltetrahydrofolate => 5,10-Methenyltetrahydrofolate. 5,10-Methenyltetrahydrofolate + H2O <=> 10-Formyltetrahydrofolate + H+ (R01655, EC 3.5.4.9). Catalysed by methylenetetrahydrofolate dehydrogenase (NADP+) / methenyltetrahydrofolate cyclohydrolase: MB380_10375.
5,10-Methenyltetrahydrofolate => 5,10-Methylenetetrahydrofolate. 5,10-Methylenetetrahydrofolate + NADP+ <=> 5,10-Methenyltetrahydrofolate + NADPH (R01220, EC 1.5.1.5). Catalysed by methylenetetrahydrofolate dehydrogenase (NADP+) / methenyltetrahydrofolate cyclohydrolase: MB380_10375.
5,10-Methylenetetrahydrofolate => 5-Methyltetrahydrofolate. 5-Methyltetrahydrofolate + NAD+ <=> 5,10-Methylenetetrahydrofolate + NADH + H+ (R07168, EC 1.5.1.54). Catalysed by methylenetetrahydrofolate reductase (NADH): metF (MB380_04590).
Propanoyl-CoA => Propenoyl-CoA. Propanoyl-CoA + Oxygen <=> Propenoyl-CoA + Hydrogen peroxide (R12356, EC 1.3.3.6). Catalysed by acyl-CoA oxidase: MB380_12645.
3-Oxopropanoate => Acetyl-CoA. 3-Oxopropanoate + CoA + NAD+ <=> Acetyl-CoA + CO2 + NADH + H+ (R00705, EC 1.2.1.18, 1.2.1.27). Catalysed by malonate-semialdehyde dehydrogenase (acetylating) / methylmalonate-semialdehyde dehydrogenase: MB380_07850.
3-Oxopropanoate => Acetyl-CoA. 3-Oxopropanoate + CoA + NADP+ <=> Acetyl-CoA + CO2 + NADPH + H+ (R00706, EC 1.2.1.18). Catalysed by malonate-semialdehyde dehydrogenase (acetylating) / methylmalonate-semialdehyde dehydrogenase: MB380_07850.
(S)-Malate <=> Pyruvate + CO2. (S)-Malate + NADP+ <=> Pyruvate + CO2 + NADPH + H+ (R00216, EC 1.1.1.40). Catalysed by malate dehydrogenase (oxaloacetate-decarboxylating)(NADP+): MB380_11845.
L-Serine => O-Acetyl-L-serine. L-Serine + Acetyl-CoA <=> O-Acetyl-L-serine + CoA (R00586, EC 2.3.1.30). Catalysed by serine O-acetyltransferase: MB380_02435, MB380_06180.
D-Ribose 5-phosphate <=> 5-Phospho-alpha-D-ribose 1-diphosphate. ATP + D-Ribose 5-phosphate <=> AMP + 5-Phospho-alpha-D-ribose 1-diphosphate (R01049, EC 2.7.6.1). Catalysed by ribose-phosphate pyrophosphokinase: MB380_10400.
2-Oxoglutarate <=> L-Glutamate. L-Glutamate + NADP+ + H2O <=> 2-Oxoglutarate + Ammonia + NADPH + H+ (R00248, EC 1.4.1.3). Catalysed by glutamate dehydrogenase (NAD(P)+): MB380_21535.
(Z)-But-2-ene-1,2,3-tricarboxylate <=> (2S,3R)-3-Hydroxybutane-1,2,3-tricarboxylate. (2S,3R)-3-Hydroxybutane-1,2,3-tricarboxylate <=> (Z)-But-2-ene-1,2,3-tricarboxylate + H2O (R04425, EC 4.2.1.99). Catalysed by aconitate hydratase A / 2-methylisocitrate dehydratase: MB380_10765.
Pyruvate => Acetyl-CoA. Pyruvate + CoA + NAD+ <=> Acetyl-CoA + CO2 + NADH + H+ (R00209, EC 1.2.1.104). Catalysed by pyruvate dehydrogenase E1 component subunit alpha: pdhA (MB380_00135); pyruvate dehydrogenase E1 component subunit beta: MB380_18910; dihydrolipoyl dehydrogenase: lpdA; pyruvate dehydrogenase E2 component (dihydrolipoyllysine-residue acetyltransferase): MB380_10290.
4-Hydroxybutanoic acid <=> 4-Hydroxybutyryl-CoA. 4-Hydroxybutanoic acid + Acetyl-CoA <=> 4-Hydroxybutyryl-CoA + Acetate (R05336, EC 2.8.3.-). Catalysed by 4-hydroxybutyrate CoA-transferase: MB380_07750.
Butanoyl-CoA => Crotonoyl-CoA. Butanoyl-CoA + FAD <=> FADH2 + Crotonoyl-CoA (R01175, EC 1.3.3.6). Catalysed by acyl-CoA oxidase: MB380_12645.
D-Glyceraldehyde 3-phosphate => 3-Phospho-D-glycerate. D-Glyceraldehyde 3-phosphate + NADP+ + H2O <=> 3-Phospho-D-glycerate + NADPH + H+ (R01058, EC 1.2.1.9). Catalysed by glyceraldehyde-3-phosphate dehydrogenase (NADP+): MB380_21040.
2-Oxoglutarate => Succinyl-CoA. 2-Oxoglutarate + CoA + NAD+ <=> Succinyl-CoA + CO2 + NADH + H+ (R08549, EC 1.2.1.105). Catalysed by 2-oxoglutarate dehydrogenase E1 component: MB380_16755; dihydrolipoyl dehydrogenase: lpdA; 2-oxoglutarate dehydrogenase E2 component (dihydrolipoamide succinyltransferase): MB380_10870, odhB.
alpha-D-Glucose 6-phosphate <=> beta-D-Fructose 6-phosphate (R02740, EC 5.3.1.9). Catalysed by glucose-6-phosphate isomerase: pgi.
L-Serine => Ammonia + Pyruvate. L-Serine <=> Pyruvate + Ammonia (R00220, EC 4.3.1.17, 4.3.1.19). Catalysed by L-serine dehydratase: MB380_02650; threonine dehydratase: ilvA (MB380_18810).
D-Gluconic acid => 6-Phospho-D-gluconate. ATP + D-Gluconic acid <=> ADP + 6-Phospho-D-gluconate (R01737, EC 2.7.1.12). Catalysed by gluconokinase: MB380_20640.
Links beta-D-Glucose and D-Glucono-1,5-lactone. beta-D-Glucose + NAD+ <=> D-Glucono-1,5-lactone + NADH + H+ (R01520, EC 1.1.1.47). Catalysed by glucose 1-dehydrogenase: MB380_14120, MB380_17970.
D-Glucono-1,5-lactone => D-Gluconic acid. D-Glucono-1,5-lactone + H2O <=> D-Gluconic acid (R01519, EC 3.1.1.17). Catalysed by gluconolactonase: MB380_06525, MB380_19480.
Links beta-D-Glucose and D-Glucono-1,5-lactone. beta-D-Glucose + NADP+ <=> D-Glucono-1,5-lactone + NADPH + H+ (R01521, EC 1.1.1.47). Catalysed by glucose 1-dehydrogenase: MB380_14120, MB380_17970.

[Modules complete in this genome]
Citrate cycle, first carbon oxidation, oxaloacetate => 2-oxoglutarate (M00010)
Citrate cycle, second carbon oxidation, 2-oxoglutarate => oxaloacetate (M00011)
Glycolysis, core module involving three-carbon compounds (M00002)
PRPP biosynthesis, ribose-5P => PRPP (M00005)
Glycolysis (Embden-Meyerhof pathway), glucose => pyruvate (M00001)
Pentose phosphate pathway, non-oxidative phase, fructose-6P => ribose-5P (M00007)
Citrate cycle (TCA cycle, Krebs cycle) (M00009)
Glycine cleavage system (M00621)
CAM (Crassulacean acid metabolism), dark (M00168)
Pyruvate oxidation, pyruvate => acetyl-CoA (M00307)
